One subsystem of iLME620 (saranicolesousa/Project), a genome-scale metabolic model of an organism or community that the file does not name: 15 reactions.

reaction | equation | compartment | EC | gene rule | PMID
UDP-N-acetylglucosamine 1-carboxyvinyltransferase | UDP-N-acetyl-D-glucosamine + Phosphoenolpyruvate -> Phosphate + UDP-N-acetyl-3-O-(1-carboxyvinyl)-D-glucosamine | unknownCompartment1 | 2.5.1.7 | - | -
D-alanine-D-alanine dipeptidase | H2O + D-Alanyl-D-alanine -> 2 D-Alanine | unknownCompartment1 | 3.4.17.14 | - | -
D-alanyl-D-alanine carboxypeptidase | H2O + UDP-N-acetylmuramoyl-L-alanyl-D-glutamyl-meso-2,6-diaminopimeloyl-D-alanyl-D-alanine <-> D-Alanine + UDP-N-acetylmuramoyl-L-alanyl-D-gamma-glutamyl-meso-2,6-diaminopimelate-D-alanine | unknownCompartment1 | 3.4.17.8 | - | -
undecaprenol kinase | ATP + Undecaprenol -> ADP + H+ + Undecaprenyl phosphate | unknownCompartment1 | - | - | -
phospho-N-acetylmuramoyl-pentapeptide-transferase (gamma-glutamate) | UDP-N-acetylmuramoyl-L-alanyl-gamma-D-glutamyl-L-lysyl-D-alanyl-D-alanine + Undecaprenyl phosphate -> Undecaprenyl-diphospho-N-acetylmuramoyl-L-alanyl-gamma-D-glutamyl-L-lysyl-D-alanyl-D-alanine + Uridine monophosphate | unknownCompartment1 | 2.7.8.13 | - | -
undecaprenyldiphospho-muramoylpentapeptide beta-N-acetylglucosaminyltransferase | UDP-N-acetyl-D-glucosamine + Undecaprenyl-diphospho-N-acetylmuramoyl-L-alanyl-gamma-D-glutamyl-L-lysyl-D-alanyl-D-alanine -> H+ + Uridine diphosphate + Undecaprenyl-diphospho-N-acetylmuramoyl-(N-acetylglucosamine)-L-alanyl-gamma-D-glutamyl-L-lysyl-D-alanyl-D-alanine | unknownCompartment1 | 2.4.1.227 | - | -
[poly-N-acetyl-D-glucosaminyl-(1->4)-(N-acetyl-D-muramoylpentapeptide)]-diphosphoundecaprenol:[N-acetyl-D-glucosaminyl-(1->4)-N-acetyl-D-muramoylpentapeptide]-diphosphoundecaprenol polysaccharidetransferase | Undecaprenyl-diphospho-N-acetylmuramoyl-(N-acetylglucosamine)-L-alanyl-gamma-D-glutamyl-L-lysyl-D-alanyl-D-alanine -> Undecaprenyl diphosphate + GlcNAc-(1->4)-Mur2Ac(oyl-L-Ala-g-D-Glu-L-Lys-D-Ala-D-Ala) | unknownCompartment1 | 2.4.1.129 | - | -
serine-type D-Ala-D-Ala carboxypeptidase | H2O + GlcNAc-(1->4)-Mur2Ac(oyl-L-Ala-g-D-Glu-L-Lys-D-Ala-D-Ala) -> GlcNAc-(1->4)-Mur2Ac(oyl-L-Ala-g-D-Glu-L-Lys-D-Ala) + D-Alanine | unknownCompartment1 | 3.4.16.4 | - | -
decaprenyl-diphosphatase | H2O + Undecaprenyl diphosphate -> H+ + Phosphate + Undecaprenyl phosphate | unknownCompartment1 | 3.6.1.27 | - | -
phospho-N-acetylmuramoyl-pentapeptide-transferase (meso-2,6-diaminopimelate) | Undecaprenyl phosphate + UDP-N-acetylmuramoyl-L-alanyl-D-glutamyl-meso-2,6-diaminopimeloyl-D-alanyl-D-alanine -> Undecaprenyl-diphospho-N-acetylmuramoyl-L-alanyl-D-glutamyl-meso-2,6-diaminopimeloyl-D-alanyl-D-alanine + Uridine monophosphate | unknownCompartment1 | 2.7.8.13 | - | -
UDP-N-acetylglucosamine-N-acetylmuramyl-(pentapeptide)pyrophosphoryl-undecaprenol N-acetylglucosamine transferase | UDP-N-acetyl-D-glucosamine + Undecaprenyl-diphospho-N-acetylmuramoyl-L-alanyl-D-glutamyl-meso-2,6-diaminopimeloyl-D-alanyl-D-alanine -> H+ + Uridine diphosphate + Undecaprenyl-diphospho-N-acetylmuramoyl-(N-acetylglucosamine)-L-ala-D-glu-meso-2,6-diaminopimeloyl-D-ala-D-ala | unknownCompartment1 | 2.4.1.227 | - | -
[poly-N-acetyl-D-glucosaminyl-(1->4)-(N-acetyl-D-muramoylpentapeptide)]-diphosphoundecaprenol:[N-acetyl-D-glucosaminyl-(1->4)-N-acetyl-D-muramoylpentapeptide]-diphosphoundecaprenol polysaccharidetransferase | Undecaprenyl-diphospho-N-acetylmuramoyl-(N-acetylglucosamine)-L-ala-D-glu-meso-2,6-diaminopimeloyl-D-ala-D-ala -> Undecaprenyl diphosphate + N-acetylmuramoyl-(N-acetylglucosamine)-L-ala-D-glu-meso-2,6-diaminopimeloyl-D-ala-D-ala | unknownCompartment1 | 2.4.1.129 | - | -
serine-type D-Ala-D-Ala carboxypeptidase | H2O + N-acetylmuramoyl-(N-acetylglucosamine)-L-ala-D-glu-meso-2,6-diaminopimeloyl-D-ala-D-ala -> N-acetylmuramoyl-(N-acetylglucosamine)-L-ala-D-glu-meso-2,6-diaminopimeloyl-D-ala + D-Alanine | unknownCompartment1 | 3.4.16.4 | - | -
UDP-N-acetylmuramoyl-L-alanyl-D-glutamate:L-lysine gamma-ligase (ADP-forming) | ATP + L-Lysine + UDP-N-acetylmuramoyl-L-alanyl-D-glutamate -> ADP + H+ + Phosphate + UDP-N-acetylmuramoyl-L-alanyl-gamma-D-glutamyl-L-lysine | unknownCompartment1 | 6.3.2.7 | - | -
UDP-N-acetylmuramoyl-L-alanyl-D-glutamyl-L-lysine:alanyl-D-alanine ligase (ADP-forming) | ATP + D-Alanyl-D-alanine + UDP-N-acetylmuramoyl-L-alanyl-gamma-D-glutamyl-L-lysine -> ADP + H+ + Phosphate + UDP-N-acetylmuramoyl-L-alanyl-gamma-D-glutamyl-L-lysyl-D-alanyl-D-alanine | unknownCompartment1 | 6.3.2.10 | - | -

Subsystem: Peptidoglycan biosynthesis